A KEGG organism pathway
Organism: Bradyrhizobium sp. Ash2021 (Prokaryotes > Bacteria > Alphaproteobacteria > Bradyrhizobium)
Genes are placed on KEGG's reference pathway by orthology. The organism may not use every step.
Only part of this genome's gene assignments is listed here.

[Genes]
* mraY (NL528_35000): (GenBank) phospho-N-acetylmuramoyl-pentapeptide-transferase [K01000; EC 2.7.8.13]
* alr (NL528_20030): (GenBank) alanine racemase [K01775; EC 5.1.1.1]
* NL528_34970: D-alanine--D-alanine ligase [K01921; EC 6.3.2.4]
* NL528_35005: UDP-N-acetylmuramoyl-tripeptide--D-alanyl-D-alanine ligase [K01929; EC 6.3.2.10]
* murG (NL528_34985): (GenBank) undecaprenyldiphospho-muramoylpentapeptide beta-N-acetylglucosaminyltransferase [K02563; EC 2.4.1.227]
* NL528_26660: M15 family metallopeptidase [K08641; EC 3.4.13.22]

This pathway is Vancomycin resistance - Bradyrhizobium sp. Ash2021.
KEGG pathway braa01502
Class: Human Diseases > Drug resistance: antimicrobial

Vancomycin (VCM) is a glycopeptide antibiotic agent that inhibits the synthesis of peptidolgycan in the production of bacterial cell walls. It is active in most Gram-positive bacteria and acts by binding to the D-Ala-D-Ala C-terminus of pentapeptide, thus blocking the addition of subunits to the peptidoglycan backbone. The resistance to VCM was first described among enterococci in the late 1980s in Europe. Subsequently, vancomycin-resistant enteococci (VRE) have been observed in many countries. The genes encoding resistance are carried on plasmids that can tranfer themselves from cell to cell and on tranponsons that can jump from plamids to the chromosome. Up to now, at least six resistance operon types are characterized, namely VanA, VanB, VanC, VanD, VanE and VanG. The VanA and VanB operons are detected on plasmids or in the chromosome, whereas the rest are found in the chromosome. In addition, Streptomyces, which is non-pathogenic, non-glycopeptide-producing actinomycete, also shows high-level resistance to VCM. In Streptomyces, novel genes (vanK and vanJ) are characterized with no counterparts found in the resistance clusters of pathogenic bacteria. The expression of vancomycin resistance pathway is induced by the VanS-VanR two component system, and D-Ala-D-Lac or D-Ala-D-Ser dipsipeptides are formed in place of D-Ala-D-Ala dipeptide. Thus, VCM cannot bind to pentadepsipeptide[D-Lac] or pentadepsipeptide[D-Ser]. The D-Ala-D-Lac variation shows high levels of resistance to VCM, especially in VanA type, wheras the D-Ala-D-Ser variation shows low levels of resistance. The modified pepidoglycan can interact with cross-linking enzymes (PBPs), thus cell wall is successfully formed.
